One subsystem of Generated by homology with MetaCyc database (JunGeng/Microbiota-D3), a genome-scale metabolic model of Lachnospiraceae bacterium 1 4 56FAA: 4 reactions and 6 genes.

1. IMP dehydrogenase;inosine-5'-monophosphate dehydrogenase;inosine 5'-monophosphate dehydrogenase, EC 1.1.1.205
   IMP + NAD+ + H2O <-> NADH + H+ + XMP  (system)
   Genes: WP_009267872.1

2. GMP synthase;xanthosine-5'-phosphate:L-glutamine amido-ligase (AMP-forming), EC 6.3.5.2
   ATP + L-glutamine + H2O + XMP -> AMP + L-glutamate + GMP + diphosphate + 2 H+  (system)
   Genes: WP_009266818.1 or WP_009268986.1

3. GMP kinase;guanylate kinase, EC 2.7.4.8
   ATP + GMP <-> ADP + GDP  (system)
   Genes: WP_009266574.1 or WP_009268248.1

4. GDP kinase, EC 2.7.4.6
   ATP + GDP -> ADP + GTP  (system)
   Genes: WP_009267264.1

Subsystem: guanosine ribonucleotides de novo biosynthesis